# Cardiolipin Biosynthesis CL(12:0/i-20:0/i-20:0/a-25:0) (SMP0194828)

Organism: Homo sapiens
Category: Metabolite Pathway / Metabolic

## Summary
Cardiolipin (CL) is an important component of the inner mitochondrial membrane where it constitutes about 20% of the total lipid composition. It is essential for the optimal function of numerous enzymes that are involved in mitochondrial energy metabolism (Wikipedia). Cardiolipin biosynthesis occurs mainly in the mitochondria, but there also exists an alternative synthesis route for CDP-diacylglycerol that takes place in the endoplasmic reticulum. This second route may supplement this pathway. All membrane-localized enzymes are coloured dark green in the image. First, dihydroxyacetone phosphate (or glycerone phosphate) from glycolysis is used by the cytosolic enzyme glycerol-3-phosphate dehydrogenase [NAD(+)] to synthesize sn-glycerol 3-phosphate. Second, the mitochondrial outer membrane enzyme glycerol-3-phosphate acyltransferase esterifies an acyl-group to the sn-1 position of sn-glycerol 3-phosphate to form 1-acyl-sn-glycerol 3-phosphate (lysophosphatidic acid or LPA). Third, the enzyme 1-acyl-sn-glycerol-3-phosphate acyltransferase converts LPA into phosphatidic acid (PA or 1,2-diacyl-sn-glycerol 3-phosphate) by esterifying an acyl-group to the sn-2 position of the glycerol backbone. PA is then transferred to the inner mitochondrial membrane to continue cardiolipin synthesis. Fourth, magnesium-dependent phosphatidate cytidylyltransferase catalyzes the conversion of PA into CDP-diacylglycerol. Fifth, CDP-diacylglycerol--glycerol-3-phosphate 3-phosphatidyltransferase synthesizes phosphatidylglycerophosphate (PGP). Sixth, phosphatidylglycerophosphatase and protein-tyrosine phosphatase dephosphorylates PGP to form phosphatidylglycerol (PG). Last, cardiolipin synthase catalyzes the synthesis of cardiolipin by transferring a phosphatidyl group from a second CDP-diacylglycerol to PG. It requires a divalent metal cation cofactor.

## Proteins
Glycerol-3-phosphate dehydrogenase [NAD(+)], cytoplasmic (GPD1, P21695); 1-Acyl-sn-glycerol-3-phosphate acyltransferase epsilon (AGPAT5, Q9NUQ2); Phosphatidate cytidylyltransferase 2 (CDS2, O95674); CDP-diacylglycerol--glycerol-3-phosphate 3-phosphatidyltransferase, mitochondrial (PGS1, Q32NB8); Phosphatidylglycerophosphatase and protein-tyrosine phosphatase 1 (PTPMT1, Q8WUK0); Cardiolipin synthase (CRLS1, Q9UJA2); Glycerol-3-phosphate acyltransferase

## Genes in the diagram
GPAM

## Metabolites
CDP-DG(i-20:0/a-25:0); Coenzyme A; Cytidine monophosphate; Cytidine triphosphate; Dihydroxyacetone phosphate; Glycerol 3-phosphate; Hydrogen Ion; Isoeicosanoyl-CoA; Lauroyl-CoA; LysoPA(12:0/0:0); NAD; NADH; PG(16:0/16:0); Phosphate; Pyrophosphate; Water

## Reactions among these elements
1. Dihydroxyacetone phosphate + NADH => Glycerol 3-phosphate + NAD; catalysed by Glycerol-3-phosphate dehydrogenase [NAD(+)], cytoplasmic (GPD1)
2. Lauroyl-CoA + Glycerol 3-phosphate => Coenzyme A + LysoPA(12:0/0:0); catalysed by Glycerol-3-phosphate acyltransferase (GPAM), glycerol-3-phosphate acyltransferase

## References
PMID 16678169, PMID 21173190, PMID 22409430, PMID 18238778, PMID 16460752, PMID 24549054, PMID 7772607, PMID 14702039, PMID 17974005